Cardiolipin Biosynthesis CL(15:0/15:0/16:1(9Z)/18:1(11Z)) (PW011435)

Organism: Saccharomyces cerevisiae S288C
Source: YMDB

Proteins:
Probable 1-acyl-sn-glycerol-3-phosphate acyltransferase (SLC1, YDL052C, P33333); Glycerol-3-phosphate O-acyltransferase 1 (GPT1, YBL011W, P32784); Glycerol-3-phosphate O-acyltransferase 2 (GPT2, YKR067W, P36148); Lysophospholipid acyltransferase (ALE1, YOR175C, Q08548); CDP-diacylglycerol--glycerol-3-phosphate 3-phosphatidyltransferase (PGS1, YCL004W, P25578); Phosphatidate cytidylyltransferase (CDS1, YBR029C, P38221); Cardiolipin synthase (CRD1, YDL142C, Q07560); Lipase 5 (TGL5, YOR081C, Q12043); Lipase 4 (TGL4, YKR089C, P36165); Phosphatidylglycerophosphatase GEP4, mitochondrial (GEP4, YHR100C, P38812); Taz1p (N1NWI7); Cld1p (N1P9W4); Mitochondrial distribution and morphology protein 35 (MDM35, YKL053C-A, O60200); Mitochondrial distribution and morphology protein 10 (MDM10, YAL010C, P18409); Maintenance of mitochondrial morphology protein 1 (MMM1, YLL006W, P41800); Mitochondrial distribution and morphology protein 34 (MDM34, YGL219C, P53083); Phosphatidate cytidylyltransferase, mitochondrial (TAM41, YGR046W, P53230); Protein UPS1, mitochondrial (UPS1, YLR193C, Q05776); Lysophosphatidic acid:oleoyl-CoA acyltransferase 1 (LOA1, YPR139C, Q06508); Mitochondrial distribution and morphology protein 12 (MDM12, YOL009C, Q92328)

Metabolites:
Coenzyme A; Glycerol 3-phosphate; Pyrophosphate; LPA(16:0/0:0); Cytidine triphosphate; Palmityl-CoA; Dihydroxyacetone phosphate; Cytidine monophosphate; NADPH; NADP; hexadec-2-enoyl-CoA; palmitoyl-CoA; hydron; water; phosphate; PA(16:0/16:1(9Z)); CL(15:0/15:0/16:1(9Z)/18:1(11Z)); 1-MLCL(0:0/15:0/15:0/16:1(9Z)); 2-MLCL(15:0/15:0/16:1(9Z)/0:0); CDP-DG(15:0/15:0); CDP-DG(16:1(9Z)/18:1(11Z)); PA(15:0/15:0); PGP(15:0/15:0); PG(15:0/15:0); Glycerone phosphate

Reactions of these enzymes among the pathway's metabolites:
1. PA(15:0/15:0) + Hydrogen Ion + Cytidine triphosphate => Pyrophosphate + CDP-DG(15:0/15:0); enzyme: Phosphatidate cytidylyltransferase (CDS1), Phosphatidate cytidylyltransferase, mitochondrial (TAM41)
2. CDP-DG(15:0/15:0) + Glycerol 3-phosphate => PGP(15:0/15:0) + Hydrogen Ion + Cytidine monophosphate; enzyme: CDP-diacylglycerol--glycerol-3-phosphate 3-phosphatidyltransferase (PGS1)
3. PGP(15:0/15:0) + Water => Phosphate + PG(15:0/15:0); enzyme: Phosphatidylglycerophosphatase GEP4, mitochondrial (GEP4)
4. PG(15:0/15:0) + CDP-DG(16:1(9Z)/18:1(11Z)) => Cytidine monophosphate + Hydrogen Ion + CL(15:0/15:0/16:1(9Z)/18:1(11Z)); enzyme: Cardiolipin synthase (CRD1)
5. CL(15:0/15:0/16:1(9Z)/18:1(11Z)) => 1-MLCL(0:0/15:0/15:0/16:1(9Z)); enzyme: Cld1p (N1P9W4)
6. 2-MLCL(15:0/15:0/16:1(9Z)/0:0) => CL(15:0/15:0/16:1(9Z)/18:1(11Z)); enzyme: Taz1p (N1NWI7)